2-Oxocarboxylic acid metabolism - Halobacterium sp. BOL4-2
KEGG pathway habo01210
Organism: Halobacterium sp. BOL4-2 (Prokaryotes > Archaea > Methanobacteriota > Halobacterium)
Derived from the reference map by orthology, which does not show that the pathway is active here.
Only part of this genome's gene assignments is listed here.
Class: Pathway map

[Citrate cycle, first carbon oxidation, oxaloacetate => 2-oxoglutarate (module M00010, complete in this genome)]
Step 1: Oxaloacetate + Acetyl-CoA => Citrate. Citrate + CoA <=> Acetyl-CoA + H2O + Oxaloacetate (R00351, EC 2.3.3.1, 2.3.3.5). Catalysed by citrate synthase: JRZ79_08180.
Step 2: Citrate => Isocitrate. Citrate <=> cis-Aconitate + H2O (R01325, EC 4.2.1.3). Catalysed by aconitate hydratase: JRZ79_10425, JRZ79_11405. Then: Isocitrate <=> cis-Aconitate + H2O (R01900, EC 4.2.1.3). Catalysed by aconitate hydratase: JRZ79_10425, JRZ79_11405. Alternatively: Citrate <=> Isocitrate (R01324, EC 4.2.1.3). Catalysed by aconitate hydratase: JRZ79_10425, JRZ79_11405.
Step 3: Isocitrate => 2-Oxoglutarate. Isocitrate + NADP+ <=> Oxalosuccinate + NADPH + H+ (R01899, EC 1.1.1.42). Catalysed by isocitrate dehydrogenase: icd (JRZ79_07285). Then: Oxalosuccinate <=> 2-Oxoglutarate + CO2 (R00268, EC 1.1.1.42). Catalysed by isocitrate dehydrogenase: icd. Alternatively: Isocitrate + NADP+ <=> 2-Oxoglutarate + CO2 + NADPH + H+ (R00267, EC 1.1.1.42). Catalysed by isocitrate dehydrogenase: icd.

[Ectoine biosynthesis, aspartate => ectoine (module M00033, partly present)]
Step 1: L-Aspartate => 4-Phospho-L-aspartate. ATP + L-Aspartate <=> ADP + 4-Phospho-L-aspartate (R00480, EC 2.7.2.4). Catalysed by aspartate kinase: JRZ79_09330.
Step 2: 4-Phospho-L-aspartate => L-Aspartate 4-semialdehyde. L-Aspartate 4-semialdehyde + Orthophosphate + NADP+ <=> 4-Phospho-L-aspartate + NADPH + H+ (R02291, EC 1.2.1.11). Catalysed by aspartate-semialdehyde dehydrogenase: asd (JRZ79_05595).
Step 3: L-Aspartate 4-semialdehyde => L-2,4-Diaminobutanoate. L-Glutamate + L-Aspartate 4-semialdehyde <=> 2-Oxoglutarate + L-2,4-Diaminobutanoate (R06977, EC 2.6.1.76). Catalysed by diaminobutyrate-2-oxoglutarate transaminase: JRZ79_11845.
Step 4: L-2,4-Diaminobutanoate => N(gamma)-Acetyldiaminobutyrate. Reaction R06978.
Step 5: N(gamma)-Acetyldiaminobutyrate => Ectoine. Reaction R06979.

[Further reactions]
* 3-Methyl-2-oxobutanoic acid <=> L-Valine. L-Valine + 2-Oxoglutarate <=> 3-Methyl-2-oxobutanoic acid + L-Glutamate (R01214, EC 2.6.1.42). Catalysed by branched-chain amino acid aminotransferase: JRZ79_01420, JRZ79_08260.
* (S)-3-Methyl-2-oxopentanoic acid <=> L-Isoleucine. L-Isoleucine + 2-Oxoglutarate <=> (S)-3-Methyl-2-oxopentanoic acid + L-Glutamate (R02199, EC 2.6.1.42). Catalysed by branched-chain amino acid aminotransferase: JRZ79_01420, JRZ79_08260.
* Links 2-Oxoglutarate + L-Phenylalanine and L-Glutamate + Phenylpyruvate. L-Phenylalanine + 2-Oxoglutarate <=> Phenylpyruvate + L-Glutamate (R00694, EC 2.6.1.1). Catalysed by aspartate aminotransferase: JRZ79_01880, JRZ79_02415.
* Links 2-Oxoglutarate + L-Tyrosine and L-Glutamate + 3-(4-Hydroxyphenyl)pyruvate. L-Tyrosine + 2-Oxoglutarate <=> 3-(4-Hydroxyphenyl)pyruvate + L-Glutamate (R00734, EC 2.6.1.1). Catalysed by aspartate aminotransferase: JRZ79_01880, JRZ79_02415.
* 2-Oxoglutarate => Succinyl-CoA. 2 Reduced ferredoxin + Succinyl-CoA + CO2 + 2 H+ <=> 2 Oxidized ferredoxin + 2-Oxoglutarate + CoA (R01197, EC 1.2.7.11, 1.2.7.3). Catalysed by 2-oxoglutarate/2-oxoacid ferredoxin oxidoreductase subunit alpha: JRZ79_01765; 2-oxoglutarate/2-oxoacid ferredoxin oxidoreductase subunit beta: JRZ79_01760.
* 2-Oxoglutarate => Succinyl-CoA. 2-Oxoglutarate + CoA + NAD+ <=> Succinyl-CoA + CO2 + NADH + H+ (R08549, EC 1.2.1.105). Catalysed by dihydrolipoyl dehydrogenase: lpdA (JRZ79_08685).
* 2-Oxoadipate => Glutaryl-CoA. 2-Oxoadipate + CoA + NAD+ <=> Glutaryl-CoA + CO2 + NADH + H+ (R01933, EC 1.2.1.-). Catalysed by dihydrolipoyl dehydrogenase: lpdA.
* Pyruvate => Acetyl-CoA. Pyruvate + CoA + NAD+ <=> Acetyl-CoA + CO2 + NADH + H+ (R00209, EC 1.2.1.104). Catalysed by pyruvate dehydrogenase E1 component subunit alpha: JRZ79_07500, pdhA (JRZ79_08670); pyruvate dehydrogenase E1 component subunit beta: JRZ79_08675; dihydrolipoyl dehydrogenase: lpdA; pyruvate dehydrogenase E2 component (dihydrolipoyllysine-residue acetyltransferase): JRZ79_08680.
* Pyruvate => Acetyl-CoA. 2 Reduced ferredoxin + Acetyl-CoA + CO2 + 2 H+ <=> 2 Oxidized ferredoxin + Pyruvate + CoA (R01196, EC 1.2.7.1, 1.2.7.11). Catalysed by pyruvate ferredoxin oxidoreductase alpha subunit: JRZ79_04375; pyruvate ferredoxin oxidoreductase beta subunit: JRZ79_04370; 2-oxoglutarate/2-oxoacid ferredoxin oxidoreductase subunit alpha: JRZ79_01765; 2-oxoglutarate/2-oxoacid ferredoxin oxidoreductase subunit beta: JRZ79_01760.
* 3-Methyl-2-oxobutanoic acid => 2-Methylpropanoyl-CoA. 3-Methyl-2-oxobutanoic acid + CoA + NAD+ <=> 2-Methylpropanoyl-CoA + CO2 + NADH + H+ (R01210, EC 1.2.1.25). Catalysed by dihydrolipoyl dehydrogenase: lpdA.
* 2-Oxobutanoate => Propanoyl-CoA. 2 Oxidized ferredoxin + 2-Oxobutanoate + CoA <=> 2 Reduced ferredoxin + Propanoyl-CoA + CO2 + 2 H+ (R01199, EC 1.2.7.1). Catalysed by pyruvate ferredoxin oxidoreductase alpha subunit: JRZ79_04375; pyruvate ferredoxin oxidoreductase beta subunit: JRZ79_04370.
* 2-Oxobutanoate <=> (S)-2-Aminobutanoate. (S)-2-Aminobutanoate + 2-Oxoglutarate <=> 2-Oxobutanoate + L-Glutamate (R10991, EC 2.6.1.42). Catalysed by branched-chain amino acid aminotransferase: JRZ79_01420, JRZ79_08260.
* (S)-3-Methyl-2-oxopentanoic acid => (S)-2-Methylbutanoyl-CoA. (S)-3-Methyl-2-oxopentanoic acid + CoA + NAD+ <=> (S)-2-Methylbutanoyl-CoA + CO2 + NADH + H+ (R03171, EC 1.2.1.25). Catalysed by dihydrolipoyl dehydrogenase: lpdA.
* Oxaloacetate <=> L-Aspartate. L-Aspartate + 2-Oxoglutarate <=> Oxaloacetate + L-Glutamate (R00355, EC 2.6.1.1). Catalysed by aspartate aminotransferase: JRZ79_01880, JRZ79_02415.
* 4-Methyl-2-oxopentanoate <=> L-Leucine. L-Leucine + 2-Oxoglutarate <=> 4-Methyl-2-oxopentanoate + L-Glutamate (R01090, EC 2.6.1.42). Catalysed by branched-chain amino acid aminotransferase: JRZ79_01420, JRZ79_08260.
* 4-Methyl-2-oxopentanoate => 3-Methylbutanoyl-CoA. 4-Methyl-2-oxopentanoate + CoA + NAD+ <=> 3-Methylbutanoyl-CoA + CO2 + NADH + H+ (R01651, EC 1.2.1.25). Catalysed by dihydrolipoyl dehydrogenase: lpdA.
* Links 2-Oxo-5-methylthiopentanoic acid and Homomethionine. 2-Oxo-5-methylthiopentanoic acid + L-Amino acid <=> Homomethionine + 2-Oxo acid (R08622, EC 2.6.1.-). Catalysed by branched-chain amino acid aminotransferase: JRZ79_01420, JRZ79_08260.
* Links 2-Oxo-6-methylthiohexanoic acid and Dihomomethionine. 2-Oxo-6-methylthiohexanoic acid + L-Amino acid <=> Dihomomethionine + 2-Oxo acid (R08626, EC 2.6.1.-). Catalysed by branched-chain amino acid aminotransferase: JRZ79_01420, JRZ79_08260.

[Modules complete in this genome]
* Citrate cycle, first carbon oxidation, oxaloacetate => 2-oxoglutarate (M00010)
* Citrate cycle, second carbon oxidation, 2-oxoglutarate => oxaloacetate (M00011)
* Pyruvate oxidation, pyruvate => acetyl-CoA (M00307)
